One subsystem of AGORA2 Helicobacter pylori Hp M4, a genome-scale metabolic model of Helicobacter pylori Hp M4, version 2.01: 6 reactions and 6 genes.
Reactions are grouped by the subsystem they have in other AGORA2 strains.

1. ATP synthase (four protons for one ATP), periplasmatic
   ADP [cytoplasm] + 4 H+ [periplasm] + phosphate [cytoplasm] => ATP [cytoplasm] + H2O [cytoplasm] + 3 H+ [cytoplasm]

2. cytochrome-c oxidase (2 protons), EC 1.9.3.1
   2 Ferrocytochrome C + 2 H+ + 0.5 O2 => 2 Ferricytochrome c + H2O  (cytoplasm)
   Genes: DV52_RS01630 or DV52_RS01625 or DV52_RS01620 or DV52_RS01615
   MetaNetX MNXR68605

3. Cytochrome oxidase, proton pump (Menaquinol), periplasmatic
   4 H+ [cytoplasm] + Menaquinol 8 [cytoplasm] + 0.5 O2 [cytoplasm] => H2O [cytoplasm] + 4 H+ [periplasm] + Menaquinone 8 [cytoplasm]

4. Fe2 NAD oxidoreductase
   2 Fe2+ + H+ + NAD+ <=> 2 Fe3+ + NADH  (cytoplasm)
   Genes: DV52_RS02090
   MetaNetX MNXR7459

5. flavin reductase (NAD), EC 1.5.1.36, 1.5.1.41
   H+ + NADH + Riboflavin => NAD+ + Reduced riboflavin  (cytoplasm)
   Genes: DV52_RS03625
   MetaNetX MNXR82867

6. NADH dehydrogenase (ubiquinone-8 & 3.5 protons), periplasmatic
   4.5 H+ [cytoplasm] + NADH [cytoplasm] + Ubiquinone-8 [cytoplasm] => 3.5 H+ [periplasm] + NAD+ [cytoplasm] + Ubiquinol-8 [cytoplasm]

Subsystem: Respiration